Organism: Rattus norvegicus
Category: Metabolic

Summary:
A triglyceride (TG, triacylglycerol, TAG, or triacylglyceride) is an ester derived from glycerol and three fatty acids. Triglycerides are the main constituents of body fat in humans and other animals, as well as vegetable fat. They are also present in the blood to enable the bidirectional transference of adipose fat and blood glucose from the liver, and are a major component of human skin oils (Wikipedia). De novo biosynthesis of triglycerides is also known as the phosphatidic acid pathway, and it is mainly associated with the liver and adipose tissue. All membrane-localized enzymes are coloured dark green in the image. First, dihydroxyacetone phosphate (or glycerone phosphate) from glycolysis is used by the cytosolic enzyme glycerol-3-phosphate dehydrogenase [NAD(+)] to synthesize sn-glycerol 3-phosphate. Second, the mitochondrial outer membrane enzyme glycerol-3-phosphate acyltransferase esterifies an acyl-group to the sn-1 position of sn-glycerol 3-phosphate to form 1-acyl-sn-glycerol 3-phosphate (lysophosphatidic acid or LPA). The next three steps are localized to the endoplasmic reticulum membrane. The enzyme 1-acyl-sn-glycerol-3-phosphate acyltransferase converts LPA into phosphatidic acid (1,2-diacyl-sn-glycerol 3-phosphate) by esterifying an acyl-group to the sn-2 position of the glycerol backbone. Next, magnesium-dependent phosphatidate phosphatase catalyzes the conversion of phosphatidic acid into diacylglycerol. Last, the enzyme diacylglycerol O-acyltransferase synthesizes triacylglycerol from diacylglycerol and a fatty acyl-CoA.

Proteins:
Glycerol-3-phosphate dehydrogenase [NAD(+)] (Gpd1l, D3ZAP9); Glycerol-3-phosphate acyltransferase 2, mitochondrial (Gpat2, D3ZI76); 1-acylglycerol-3-phosphate O-acyltransferase 1; Lipin 2; Diacylglycerol O-acyltransferase 1 (Dgat1, Q9ERM3)

Metabolites:
Coenzyme A; DG(18:1(9Z)/18:2(9Z,12Z)/0:0); Dihydroxyacetone phosphate; Eicosatetraenoyl-CoA; Glycerol 3-phosphate; Hydrogen Ion; LPA(18:1(9Z)/0:0); Linoleoyl-CoA; NAD; NADH; Oleoyl-CoA; PA(18:1(9Z)/18:2(9Z,12Z)); Phosphate; TG(18:1(9Z)/18:2(9Z,12Z)/20:4(8Z,11Z,14Z,17Z)); Water

Steps:
1. NADH + Dihydroxyacetone phosphate + Hydrogen Ion => NAD + Glycerol 3-phosphate; enzyme: Glycerol-3-phosphate dehydrogenase [NAD(+)], cytoplasmic (Gpd1l)
2. Oleoyl-CoA + Glycerol 3-phosphate => Coenzyme A + LPA(18:1(9Z)/0:0); enzyme: Glycerol-3-phosphate acyltransferase 2, mitochondrial (Gpat2)
3. Transport: LPA(18:1(9Z)/0:0) [Mitochondrial Outer Membrane] => LPA(18:1(9Z)/0:0) [Endoplasmic Reticulum Membrane]
4. Linoleoyl-CoA + LPA(18:1(9Z)/0:0) => Coenzyme A + PA(18:1(9Z)/18:2(9Z,12Z)); enzyme: 1-acylglycerol-3-phosphate O-acyltransferase 1
5. Water + PA(18:1(9Z)/18:2(9Z,12Z)) => DG(18:1(9Z)/18:2(9Z,12Z)/0:0) + Phosphate; enzyme: Lipin 2
6. DG(18:1(9Z)/18:2(9Z,12Z)/0:0) + Eicosatetraenoyl-CoA => Coenzyme A + TG(18:1(9Z)/18:2(9Z,12Z)/20:4(8Z,11Z,14Z,17Z)); enzyme: Diacylglycerol O-acyltransferase (Dgat1)

Linked pathways:
Glycolysis via Dihydroxyacetone phosphate

Pathway: De Novo Triacylglycerol Biosynthesis TG(18:1(9Z)/18:2(9Z,12Z)/20:4(8Z,11Z,14Z,17Z)) (SMP0090430, PW091450)